Purine metabolism in Anaeromassilibacillus sp. An200
Subsystem of 1965587.0 (lanl/friendlyNets), a genome-scale metabolic model of Anaeromassilibacillus sp. An200. It holds 55 reactions and 39 genes.
The model file names no subsystems; reactions are grouped by the subsystem or pathway that their identifiers have in BiGG, VMH, KEGG or MetaCyc, so a group may be only a fragment of its pathway.

1. XTP pyrophosphohydrolase, EC 3.6.1.-, 3.6.1.19, 3.6.1.66
   XTP + H2O -> XMP + PPi + 2 H+  (cytosol)
   Genes: WP_087239294.1

2. Xanthosine-5'-phosphate:L-glutamine amido-ligase (AMP-forming), EC 6.3.5.2
   H2O + ATP + L-Glutamine + XMP -> PPi + AMP + L-Glutamate + 3 H+ + GMP  (cytosol)
   Genes: WP_087241789.1 or WP_087237843.1 or WP_087242610.1 or WP_087241789.1 or WP_087237843.1

3. Guanosine 5'-monophosphate phosphohydrolase, EC 3.1.3.5
   GMP + H2O -> Guanosine + Phosphate  (cytosol)
   Genes: WP_087241816.1 or WP_087240939.1

4. guanosine:phosphate alpha-D-ribosyltransferase, EC 2.4.2.1, 2.4.2.15
   Phosphate + Guanosine <-> Guanine + Ribose 1-phosphate  (cytosol)
   Genes: WP_087242823.1

5. GMP:diphosphate 5-phospho-alpha-D-ribosyltransferase, EC 2.4.2.22, 2.4.2.7, 2.4.2.8
   PRPP + Guanine -> PPi + H+ + GMP  (cytosol)
   Genes: WP_087237092.1

6. ATP:GMP phosphotransferase, EC 2.7.4.8
   ATP + H+ + GMP <-> ADP + GDP  (cytosol)
   Genes: WP_087236939.1

7. Deoxyguanosine:orthophosphate ribosyltransferase, EC 2.4.2.1, 2.4.2.4
   Phosphate + Deoxyguanosine <-> Guanine + deoxyribose-1-phosphate  (cytosol)
   Genes: WP_087242823.1

8. Deoxyadenosine:orthophosphate ribosyltransferase, EC 2.4.2.1
   Deoxyadenosine + Phosphate <-> Adenine + deoxyribose-1-phosphate  (cytosol)
   Genes: WP_087242823.1

9. AMP:diphosphate phospho-D-ribosyltransferase, EC 2.4.2.7, 2.4.2.8
   PRPP + Adenine -> PPi + AMP + H+  (cytosol)
   Genes: WP_087237400.1 or WP_087237742.1

10. Adenosine:phosphate alpha-D-ribosyltransferase, EC 2.4.2.1
   Phosphate + Adenosine <-> Adenine + Ribose 1-phosphate  (cytosol)
   Genes: WP_087242823.1

11. inosine:phosphate alpha-D-ribosyltransferase, EC 2.4.2.1, 2.4.2.15
   Phosphate + Inosine <-> Ribose 1-phosphate + HYXN  (cytosol)
   Genes: WP_087242823.1

12. IMP:diphosphate phospho-D-ribosyltransferase, EC 2.4.2.8
   PRPP + HYXN -> PPi + H+ + IMP  (cytosol)
   Genes: WP_087237092.1

13. IMP:L-aspartate ligase (GDP-forming), EC 6.3.4.4
   GTP + L-Aspartate + IMP -> Phosphate + GDP + 2 H+ + Adenylosuccinate  (cytosol)
   Genes: WP_087241785.1

14. N6-(1,2-dicarboxyethyl)AMP AMP-lyase (fumarate-forming), EC 4.3.2.2
   Adenylosuccinate <-> AMP + Fumarate  (cytosol)
   Genes: WP_087241783.1 or WP_087241783.1

15. 1-(5'-Phosphoribosyl)-5-amino-4-(N-succinocarboxamide)-imidazole AMP-lyase, EC 4.3.2.2
   SAICAR <-> H+ + Fumarate + AICAR  (cytosol)
   Genes: WP_087241783.1

16. 1-(5'-Phosphoribosyl)-5-amino-4-imidazolecarboxamide:pyrophosphate phosphoribosyltransferase, EC 2.4.2.7
   AICAR + PPi + H+ <-> 5-Amino-4-imidazolecarboxyamide + PRPP  (cytosol)
   Genes: WP_087237400.1 or WP_087237742.1

17. 5-phosphoribosylamine:diphosphate phospho-alpha-D-ribosyltransferase (glutamate-amidating), EC 2.4.2.14
   H2O + L-Glutamine + PRPP -> 5-Phosphoribosylamine + PPi + L-Glutamate + H+  (cytosol)
   Genes: WP_087242052.1 or WP_087237211.1

18. 5-Phospho-D-ribosylamine:glycine ligase (ADP-forming), EC 6.3.4.13
   ATP + Glycine + 5-Phosphoribosylamine -> ADP + Phosphate + H+ + GAR  (cytosol)
   Genes: WP_087239135.1

19. 10-Formyltetrahydrofolate:5'-phosphoribosylglycinamide formyltransferase, EC 2.1.2.2
   10-Formyltetrahydrofolate + GAR <-> H+ + Tetrahydrofolate + N-Formyl-GAR  (cytosol)
   Genes: WP_087239129.1

20. 10-Formyltetrahydrofolate:5'-phosphoribosyl-5-amino-4-imidazolecarboxamide formyltransferase, EC 2.1.2.3
   10-Formyltetrahydrofolate + AICAR <-> Tetrahydrofolate + FAICAR  (cytosol)
   Genes: WP_087239133.1

21. IMP 1,2-hydrolase (decyclizing), EC 2.1.2.3, 3.5.4.10
   H2O + IMP <-> FAICAR  (cytosol)
   Genes: WP_087239131.1

22. 5'-Phosphoribosylformylglycinamide:L-glutamine amido-ligase (ADP-forming), EC 6.3.5.3
   H2O + ATP + L-Glutamine + N-Formyl-GAR -> ADP + Phosphate + L-Glutamate + H+ + 5'-Phosphoribosylformylglycinamidine  (cytosol)
   Genes: WP_087238427.1 and WP_087238427.1

23. 2-(Formamido)-N1-(5-phosphoribosyl)acetamidine cyclo-ligase (ADP-forming), EC 6.3.3.1
   5'-Phosphoribosylformylglycinamidine + ATP -> AIR + ADP + Phosphate + H+  (cytosol)
   Genes: WP_087239127.1

24. Inosine 5'-monophosphate phosphohydrolase, EC 3.1.3.5, 3.1.3.99
   H2O + IMP -> Phosphate + Inosine  (cytosol)
   Genes: WP_087241816.1 or WP_087240939.1

25. IMP:NAD+ oxidoreductase, EC 1.1.1.205
   H2O + NAD + IMP <-> NADH + H+ + XMP  (cytosol)
   Genes: WP_087242281.1

26. Xanthosine 5'-phosphate phosphohydrolase, EC 3.1.3.5
   H2O + XMP -> Xanthosine + Phosphate  (cytosol)
   Genes: WP_087241816.1 or WP_087240939.1

27. Xanthosine:orthophosphate ribosyltransferase, EC 2.4.2.-, 2.4.2.1
   Phosphate + Xanthosine <-> XAN + Ribose 1-phosphate  (cytosol)
   Genes: WP_087242823.1

28. Deoxyinosine:orthophosphate ribosyltransferase, EC 2.4.2.1, 2.4.2.4
   Deoxyinosine + Phosphate <-> HYXN + deoxyribose-1-phosphate  (cytosol)
   Genes: WP_087242823.1

29. ATP:adenylylsulfate 3'-phosphotransferase, EC 2.7.1.25
   APS + ATP -> 3-phosphoadenylylsulfate + ADP + H+  (cytosol)
   Genes: WP_087242430.1 or WP_087238621.1

30. guanosine-3',5'-bis(diphosphate) 3'-diphosphohydrolase, EC 3.1.7.2
   Guanosine 3',5'-bis(diphosphate) + H2O -> GDP + PPi  (cytosol)
   Genes: WP_242969362.1

31. Inosine 5'-triphosphate pyrophosphohydrolase, EC 3.6.1.-, 3.6.1.19, 3.6.1.8
   ITP + H2O -> PPi + 2 H+ + IMP  (cytosol)
   Genes: WP_087239294.1

32. ATP:AMP phosphotransferase, EC 2.7.4.3
   ATP + AMP + H+ <-> 2 ADP  (cytosol)
   Genes: WP_087238178.1

33. 2'-Deoxyguanosine 5'-triphosphate:oxydized-thioredoxin 2'-oxidoreductase, EC 1.17.4.2
   GTP + trdrd -> H2O + dGTP + trdox  (cytosol)
   Genes: WP_140401221.1 or WP_087241863.1

34. dGTP:pyruvate 2-O-phosphotransferase, EC 2.7.1.40
   dGTP + Pyruvate <-> dGDP + Phosphoenolpyruvate + H+  (cytosol)
   Genes: WP_087237223.1

35. dATP:pyruvate 2-O-phosphotransferase, EC 2.7.1.40
   Pyruvate + dATP <-> Phosphoenolpyruvate + H+ + dADP  (cytosol)
   Genes: WP_087237223.1

36. ATP:dAMP phosphotransferase, EC 2.7.4.11, 2.7.4.3
   dAMP + ATP + H+ <-> ADP + dADP  (cytosol)
   Genes: WP_087238178.1

37. ATP:(d)GMP phosphotransferase, EC 2.7.4.12, 2.7.4.8
   ATP + H+ + dGMP <-> ADP + dGDP  (cytosol)
   Genes: WP_087236939.1

38. 2'-Deoxyguanosine 5'-triphosphate diphosphohydrolase, EC 3.6.1.-, 3.6.1.19
   H2O + dGTP -> PPi + 2 H+ + dGMP  (cytosol)
   Genes: WP_162611281.1

39. 2'-Deoxyguanosine 5'-monophosphate phosphohydrolase, EC 3.1.3.5
   dGMP + H2O -> Deoxyguanosine + Phosphate  (cytosol)
   Genes: WP_087240939.1 or WP_087241816.1

40. Adenosine 5'-monophosphate phosphohydrolase, EC 3.1.3.5
   H2O + AMP -> Adenosine + Phosphate  (cytosol)
   Genes: WP_087241816.1

41. 5-carboxyamino-1-(5-phospho-D-ribosyl)imidazole carboxymutase, EC 5.4.99.18
   5-phosphoribosyl-5-carboxyaminoimidazole <-> 5'-Phosphoribosyl-4-carboxy-5-aminoimidazole  (cytosol)
   Genes: WP_206424021.1

42. 1-(5-Phosphoribosyl)-5-amino-4-carboxyimidazole:L-aspartate ligase (ADP-forming), EC 6.3.2.6
   5'-Phosphoribosyl-4-carboxy-5-aminoimidazole + ATP + L-Aspartate -> SAICAR + ADP + Phosphate + H+  (cytosol)
   Genes: WP_087242061.1

43. ADPribose ribophosphohydrolase, EC 3.6.1.-, 3.6.1.13, 3.6.1.21
   ADPribose + H2O -> AMP + 2 H+ + ribose-5-phosphate  (cytosol)
   Genes: WP_087240576.1

44. GTP:pyruvate 2-O-phosphotransferase, EC 2.7.1.40
   Pyruvate + GTP -> GDP + Phosphoenolpyruvate + H+  (cytosol)
   Genes: WP_087237223.1

45. ATP:GTP 3'-diphosphotransferase, EC 2.7.6.5
   ATP + GTP -> Guanosine 5'-triphosphate,3'-diphosphate + AMP + 2 H+  (cytosol)
   Genes: WP_087242912.1 or WP_242969362.1

46. ATP diphosphate-lyase (cyclizing; 3',5'-cyclic-AMP-forming), EC 4.6.1.1
   ATP -> cAMP + PPi + H+  (cytosol)
   Genes: WP_087239361.1 or WP_087242370.1

47. GTP phosphohydrolase (vesicle-releasing), EC 3.6.1.15, 3.6.1.5, 3.6.5.1
   H2O + GTP -> Phosphate + GDP + H+  (cytosol)
   Genes: WP_206423983.1 or WP_087236983.1

48. 2'-Deoxyadenosine 5'-monophosphate phosphohydrolase, EC 3.1.3.5
   H2O + dAMP -> Phosphate + Deoxyadenosine  (cytosol)
   Genes: WP_087241816.1 or WP_087240939.1

49. GTP diphosphohydrolase (diphosphate-forming), EC 3.6.1.19, 3.6.1.8
   H2O + GTP -> PPi + 2 H+ + GMP  (cytosol)
   Genes: WP_162611281.1

50. 2'-Deoxyguanosine 5'-diphosphate:oxidized-thioredoxin 2'-oxidoreductase, EC 1.17.4.1
   GDP + trdrd -> H2O + dGDP + trdox  (cytosol)
   Genes: WP_087237479.1

51. ATP diphosphohydrolase (diphosphate-forming), EC 3.6.1.8
   H2O + ATP -> PPi + AMP + 2 H+  (cytosol)
   Genes: WP_162611281.1

52. 2'-Deoxyinosine-5'-triphosphate pyrophosphohydrolase, EC 3.6.1.-, 3.6.1.19
   dITP + H2O -> dIMP + PPi + 2 H+  (cytosol)
   Genes: WP_087239294.1

53. 2'-Deoxyadenosine 5'-triphosphate:oxydized-thioredoxin 2'-oxidoreductase, EC 1.17.4.2
   ATP + trdrd -> H2O + dATP + trdox  (cytosol)
   Genes: WP_140401221.1 or WP_087241863.1

54. rxn04457
   5-Hydroxy-2-oxo-4-ureido-2,5-dihydro-1H-imidazole-5-carboxylate -> (R)-Allantoin + CO2  (cytosol)

55. ATP:GDP phosphotransferase, EC 2.7.4.6
   ATP + GDP -> ADP + GTP  (cytosol)